Transport in an organism or community that the file does not name
Subsystem of iSyp821 (desmondlun/MOST), a genome-scale metabolic model of an organism or community that the file does not name. It holds 59 reactions and 68 genes.

1. iron (II) transport via ABC system
   H2O [cytosol] + ATP [cytosol] + Fe2+ [extracellular space] → ADP [cytosol] + Phosphate [cytosol] + H+ [cytosol] + Fe2+ [cytosol]

2. D-Methionine-ABC transport
   H2O [cytosol] + ATP [cytosol] + D-Methionine [extracellular space] → ADP [cytosol] + Phosphate [cytosol] + H+ [cytosol] + D-Methionine [cytosol]

3. L-Methionine ABC transport
   H2O [cytosol] + ATP [cytosol] + L-Methionine [extracellular space] → ADP [cytosol] + Phosphate [cytosol] + L-Methionine [cytosol] + H+ [cytosol]

4. Peptidoglycan subunit synthesis
   Undecaprenyl-diphospho-N-acetylmuramoyl-(N-acetylglucosamine)-L-ala-D-glu-meso-2,6-diaminopimeloyl-D-ala-D-ala + Peptidoglycan polymer (n-1 subunits) ⇌ Undecaprenyl diphosphate + Peptidoglycan polymer (n subunits)  (cytosol)

5. Spermidine-ABC transport
   H2O [cytosol] + ATP [cytosol] + Spermidine [extracellular space] → ADP [cytosol] + Phosphate [cytosol] + H+ [cytosol] + Spermidine [cytosol]

6. Thiosulfate-ABC transport
   H2O [cytosol] + ATP [cytosol] + thiosulfate [extracellular space] → ADP [cytosol] + Phosphate [cytosol] + H+ [cytosol] + thiosulfate [cytosol]

7. acetate transport in/out via proton symport
   Acetate [extracellular space] + H+ [extracellular space] ⇌ Acetate [cytosol] + H+ [cytosol]

8. L-alanine transport in/out via proton symport
   L-Alanine [extracellular space] + H+ [extracellular space] ⇌ L-Alanine [cytosol] + H+ [cytosol]

9. Arsenite-transporting ATPase
   arsenite [cytosol] + ATP [cytosol] + H2O [cytosol] → ADP [cytosol] + arsenite [extracellular space] + H+ [cytosol] + Phosphate [cytosol]
   Genes: A2186

10. Biotin ABC transporter
   H2O [cytosol] + ATP [cytosol] + Biotin [extracellular space] → ADP [cytosol] + Phosphate [cytosol] + H+ [cytosol] + Biotin [cytosol]
   Genes: A0310

11. calcium transport via ABC system, EC 3.6.3, 3.6.3.8
   H2O [cytosol] + ATP [cytosol] + Calcium [extracellular space] → ADP [cytosol] + Phosphate [cytosol] + Calcium [cytosol] + H+ [cytosol]
   Genes: A0245

12. chlorideion transport out via diffusion
   Cl- [extracellular space] ⇌ Cl- [cytosol]

13. CO2 transport via diffusion
   CO2 [extracellular space] ⇌ CO2 [cytosol]

14. CO transport out via diffusion
   Carbon monoxide [cytosol] ⇌ Carbon monoxide [extracellular space]

15. D-lactate transport
   D-Lactate [extracellular space] ⇌ D-Lactate [cytosol]

16. iron (III) dicitrate transport via ABC system
   H2O [cytosol] + ATP [cytosol] + 2 Citrate [extracellular space] + Fe3+ [extracellular space] → ADP [cytosol] + Phosphate [cytosol] + H+ [cytosol] + 2 Citrate [cytosol] + Fe3+ [cytosol]
   Genes: A2507 and A1381 and A0871

17. formate transport via diffusion
   Formate [extracellular space] ⇌ Formate [cytosol]

18. L-glutamine transport via ABC system, EC 3.6.3.21
   ATP [cytosol] + L-Glutamine [extracellular space] + H2O [cytosol] → ADP [cytosol] + L-Glutamine [cytosol] + H+ [cytosol] + Phosphate [cytosol]
   Genes: A2179

19. glycerol transport in/out via diffusion reversible
   Glycerol [cytosol] ⇌ Glycerol [extracellular space]

20. H2Ot5
   H2O [extracellular space] ⇌ H2O [cytosol]

21. transport of 4-hydroxybenzyl alcohol [extraorganism-cytosol](passive)
   4-Hydroxy-benzylalcohol [extracellular space] ⇌ 4-Hydroxy-benzylalcohol [cytosol]

22. Sodium dependent bicarbonate transport
   Sodium [extracellular space] + Bicarbonate [extracellular space] → Sodium [cytosol] + Bicarbonate [cytosol]
   Genes: A0470

23. L-Isoleucine-ABC transport
   H2O [cytosol] + ATP [cytosol] + L-Isoleucine [extracellular space] → ADP [cytosol] + Phosphate [cytosol] + H+ [cytosol] + L-Isoleucine [cytosol]
   Genes: A1436 and A2201 and A2091 and A2566

24. Potassium ABC transporter, EC 3.6.3.10, 3.6.3.12
   H2O [cytosol] + ATP [cytosol] + potassium [extracellular space] → ADP [cytosol] + Phosphate [cytosol] + H+ [cytosol] + potassium [cytosol]
   Genes: G0060 and G0059 and G0055 and G0054 and G0057

25. potassium irreversible transport via proton symporter
   potassium [extracellular space] + H+ [extracellular space] → potassium [cytosol] + H+ [cytosol]
   Genes: A2267

26. L-lactate reversible transport via proton symport
   H+ [extracellular space] + LCTT [extracellular space] ⇌ H+ [cytosol] + LCTT [cytosol]

27. L-Leucine-ABC transport
   H2O [cytosol] + ATP [cytosol] + L-Leucine [extracellular space] → ADP [cytosol] + Phosphate [cytosol] + H+ [cytosol] + L-Leucine [cytosol]
   Genes: A1436 and A2201 and A2091 and A2566

28. maltose transport via ABC system, EC 3.6.3.19
   ATP [cytosol] + H2O [cytosol] + Maltose [extracellular space] → ADP [cytosol] + H+ [cytosol] + Maltose [cytosol] + Phosphate [cytosol]
   Genes: A2554

29. maltohexaose transport via ABC system
   ATP [cytosol] + H2O [cytosol] + Maltohexaose [extracellular space] → ADP [cytosol] + H+ [cytosol] + Maltohexaose [cytosol] + Phosphate [cytosol]
   Genes: A2554

30. maltopentaose transport via ABC system
   ATP [cytosol] + H2O [cytosol] + Maltopentaose [extracellular space] → ADP [cytosol] + H+ [cytosol] + Maltopentaose [cytosol] + Phosphate [cytosol]
   Genes: A2554

31. Maltotriose transport via ABC system, EC 3.6.3
   ATP [cytosol] + H2O [cytosol] + Maltotriose [extracellular space] → ADP [cytosol] + H+ [cytosol] + Maltotriose [cytosol] + Phosphate [cytosol]
   Genes: A2554

32. maltotetraose transport via ABC system, EC 3.6.3
   ATP [cytosol] + H2O [cytosol] + Maltotetraose [extracellular space] → ADP [cytosol] + H+ [cytosol] + Maltotetraose [cytosol] + Phosphate [cytosol]
   Genes: A2554

33. magnesium transport in/out via permease (no H+)
   magnesium [cytosol] ⇌ magnesium [extracellular space]

34. Manganese-ABC transport
   H2O [cytosol] + ATP [cytosol] + Mn2+ [extracellular space] → ADP [cytosol] + Phosphate [cytosol] + Mn2+ [cytosol] + H+ [cytosol]
   Genes: A1648 and A1734 and G0086 and A1733 and A1735

35. molybdate transport via ABC system, EC 3.6.3.29
   H2O [cytosol] + ATP [cytosol] + Molybdate [extracellular space] → ADP [cytosol] + Phosphate [cytosol] + H+ [cytosol] + Molybdate [cytosol]
   Genes: A1370 and A2088

36. Sodium transporting two sector ATPase
   Sodium [extracellular space] + ATP [cytosol] + H2O [cytosol] → Sodium [cytosol] + ADP [cytosol] + Phosphate [cytosol] + H+ [cytosol]
   Genes: G0146 and G0147

37. Proton sodium antiport
   H+ [extracellular space] + Sodium [cytosol] → H+ [cytosol] + Sodium [extracellular space]
   Genes: A0577 or A0283 or A2297 or A0227 or A1003 or A2372

38. Ammonia transport via diffusion
   Ammonium [extracellular space] ⇌ Ammonium [cytosol]
   Genes: A2754 or A1070 or A2208

39. Nickel-ABC transport
   H2O [cytosol] + ATP [cytosol] + Nickel [extracellular space] → ADP [cytosol] + Phosphate [cytosol] + H+ [cytosol] + Nickel [cytosol]
   Genes: A0154 and A2149 and A2729

40. nitrite transport in via proton symport
   H+ [extracellular space] + Nitrite [extracellular space] ⇌ H+ [cytosol] + Nitrite [cytosol]
   Genes: A1313

41. nitrate transport in via proton symport
   H+ [extracellular space] + Nitrate [extracellular space] ⇌ H+ [cytosol] + Nitrate [cytosol]
   Genes: A1313

42. O2 transport via diffusion
   O2 [extracellular space] ⇌ O2 [cytosol]

43. Orthophosphate-ABC transport
   H2O [cytosol] + ATP [cytosol] + Phosphate [extracellular space] → ADP [cytosol] + 2 Phosphate [cytosol] + H+ [cytosol]
   Genes: (A1364 or A2284) and A2285 and A2286 and A1895

44. putrescine transport via ABC system, EC 3.6.3.31
   ATP [cytosol] + H2O [cytosol] + Putrescine [extracellular space] → ADP [cytosol] + H+ [cytosol] + Phosphate [cytosol] + Putrescine [cytosol]
   Genes: A0871 and G0115

45. sn-Glycerol ABC transport
   H2O [cytosol] + ATP [cytosol] + Glycerol-3-phosphate [extracellular space] → ADP [cytosol] + Phosphate [cytosol] + H+ [cytosol] + Glycerol-3-phosphate [cytosol]

46. sulfate transport in via proton symport
   Sulfate [extracellular space] + H+ [extracellular space] → Sulfate [cytosol] + H+ [cytosol]
   Genes: A2424

47. Sulfate-ABC transport
   H2O [cytosol] + ATP [cytosol] + Sulfate [extracellular space] → ADP [cytosol] + Phosphate [cytosol] + Sulfate [cytosol] + H+ [cytosol]
   Genes: A0799 and A0795 and A0797 and A0798

48. Succinate efflux via proton symport
   H+ [cytosol] + Succinate [cytosol] → H+ [extracellular space] + Succinate [extracellular space]

49. Urea transport via facilitate diffusion
   Urea [extracellular space] ⇌ Urea [cytosol]

50. Urea amidohydrolase, EC 6.3.4.6
   H2O + 2 H+ + Urea → CO2 + 2 Ammonium  (cytosol)
   Genes: A1319 and A2437 and A0193

51. Urea transport via ATP
   Urea [extracellular space] + ATP [cytosol] + H2O [extracellular space] ⇌ ADP [cytosol] + H+ [cytosol] + Phosphate [cytosol] + Urea [cytosol]
   Genes: A0398 and A0397 and A0396 and A0395 and A1627

52. L-Valine-ABC transport
   H2O [cytosol] + ATP [cytosol] + L-Valine [extracellular space] → ADP [cytosol] + Phosphate [cytosol] + H+ [cytosol] + L-Valine [cytosol]
   Genes: A1436 and A2201 and A2091 and A2566

53. Vitamin ABC transport
   H2O [cytosol] + ATP [cytosol] + Vitamin B12 [extracellular space] → ADP [cytosol] + Phosphate [cytosol] + H+ [cytosol] + Vitamin B12 [cytosol]

54. Zinc-ABC transport
   H2O [cytosol] + ATP [cytosol] + Zinc [extracellular space] → ADP [cytosol] + Phosphate [cytosol] + Zinc [cytosol] + H+ [cytosol]
   Genes: A2501 and A2499 and A2500

55. Fe3+-ABC transport
   H2O [cytosol] + ATP [cytosol] + Fe3+ [extracellular space] → ADP [cytosol] + Phosphate [cytosol] + H+ [cytosol] + Fe3+ [cytosol]
   Genes: (A2507 and A1381) or (G0114 and G0113)

56. cobalt transport in/out via permease (no H+)
   Co2+ [cytosol] ⇌ Co2+ [extracellular space]
   Genes: A0273

57. Cobalt-ABC transport
   H2O [cytosol] + ATP [cytosol] + Co2+ [extracellular space] → ADP [cytosol] + Phosphate [cytosol] + H+ [cytosol] + Co2+ [cytosol]
   Genes: A0154 and A2149 and A2729

58. Copper transport via ABC system, EC 3.6.3.4
   H2O [cytosol] + ATP [cytosol] + Cu2+ [extracellular space] → ADP [cytosol] + Phosphate [cytosol] + Cu2+ [cytosol] + H+ [cytosol]

59. Copper export via ATPase, EC 3.6.3, 3.6.3.4
   ATP [cytosol] + Cu2+ [cytosol] + H2O [cytosol] → ADP [cytosol] + Cu2+ [extracellular space] + H+ [cytosol] + Phosphate [cytosol]
   Genes: A2318 or A2610